A KEGG organism pathway
Organism: Vibrio sp. HB236076 (Prokaryotes > Bacteria > other Gammaproteobacteria > Vibrio)
Projected from a reference pathway through KEGG orthologs, so not all of it need apply to this organism.
Only part of this genome's gene assignments is listed here. (part 3 of 6)

Reaction sequence 22 (genes listed for only part of it)
Step 4: (1R,6R)-6-Hydroxy-2-succinylcyclohexa-2,4-diene-1-carboxylate <=> 2-Succinylbenzoate. 2-Succinylbenzoate + H2O <=> (1R,6R)-6-Hydroxy-2-succinylcyclohexa-2,4-diene-1-carboxylate (R04031, EC 4.2.1.113). Catalysed by o-succinylbenzoate synthase: menC (AB0763_09065).
Step 5: 2-Succinylbenzoate <=> 2-Succinylbenzoyl-CoA. Reaction R04030.
Step 6: 2-Succinylbenzoyl-CoA <=> 1,4-Dihydroxy-2-naphthoyl-CoA. 2-Succinylbenzoyl-CoA <=> 1,4-Dihydroxy-2-naphthoyl-CoA + H2O (R07263, EC 4.1.3.36). Catalysed by naphthoate synthase: menB (AB0763_09070).
Step 7: 1,4-Dihydroxy-2-naphthoyl-CoA <=> 1,4-Dihydroxy-2-naphthoate. Reaction R07262.
Step 8: 1,4-Dihydroxy-2-naphthoate + all-trans-Polyprenyl diphosphate <=> Demethylmenaquinol. Reaction R10757.
Step 9: Demethylmenaquinol <=> Menaquinol. Demethylmenaquinol + S-Adenosyl-L-methionine <=> Menaquinol + S-Adenosyl-L-homocysteine (R09736, EC 2.1.1.163). Catalysed by demethylmenaquinone methyltransferase / 2-methoxy-6-polyprenyl-1,4-benzoquinol methylase: ubiE (AB0763_00375).

Reaction sequence 23 (genes listed for only part of it)
Step 1: L-Glutamate <=> N-Acetyl-L-glutamate. Acetyl-CoA + L-Glutamate <=> CoA + N-Acetyl-L-glutamate (R00259, EC 2.3.1.1). Catalysed by argininosuccinate lyase / amino-acid N-acetyltransferase: argH (AB0763_02180); amino-acid N-acetyltransferase: argA (AB0763_04100).
Step 2: N-Acetyl-L-glutamate <=> N-Acetyl-L-glutamate 5-phosphate. ATP + N-Acetyl-L-glutamate <=> ADP + N-Acetyl-L-glutamate 5-phosphate (R02649, EC 2.7.2.8). Catalysed by acetylglutamate kinase: argB (AB0763_02170).
Step 3: N-Acetyl-L-glutamate 5-phosphate <=> N-Acetyl-L-glutamate 5-semialdehyde. N-Acetyl-L-glutamate 5-semialdehyde + Orthophosphate + NADP+ <=> N-Acetyl-L-glutamate 5-phosphate + NADPH + H+ (R03443, EC 1.2.1.38). Catalysed by N-acetyl-gamma-glutamyl-phosphate reductase: argC (AB0763_02165).
Step 4: N-Acetyl-L-glutamate 5-semialdehyde <=> N-Acetylornithine. Reaction R02283.
Step 5: N-Acetylornithine <=> L-Ornithine. N-Acetylornithine + H2O <=> Acetate + L-Ornithine (R00669, EC 3.5.1.16). Catalysed by acetylornithine deacetylase: argE (AB0763_02160).

Reaction sequence 24
Step 1: Glycine + Lipoylprotein <=> [Protein]-S8-aminomethyldihydrolipoyllysine + CO2 (R03425, EC 1.4.4.2). Catalysed by glycine cleavage system P protein (glycine dehydrogenase): gcvP (AB0763_16540).
Step 2: [Protein]-S8-aminomethyldihydrolipoyllysine + Tetrahydrofolate <=> Dihydrolipoylprotein + 5,10-Methylenetetrahydrofolate + Ammonia (R04125, EC 2.1.2.10). Catalysed by glycine cleavage system T protein (aminomethyltransferase): gcvT (AB0763_16555).
Step 3: Dihydrolipoylprotein <=> Lipoylprotein. Dihydrolipoylprotein + NAD+ <=> Lipoylprotein + NADH + H+ (R03815, EC 1.8.1.4). Catalysed by dihydrolipoyl dehydrogenase: lpdA.
Step 4: From the substrate of step 2: Glycine + Tetrahydrofolate <=> Ammonia + 5,10-Methylenetetrahydrofolate. Glycine + Tetrahydrofolate + NAD+ <=> 5,10-Methylenetetrahydrofolate + Ammonia + CO2 + NADH + H+ (R01221, EC 1.4.1.27). Catalysed by glycine cleavage system P protein (glycine dehydrogenase): gcvP; dihydrolipoyl dehydrogenase: lpdA; glycine cleavage system T protein (aminomethyltransferase): gcvT; glycine cleavage system H protein: gcvH (AB0763_16545), gcvH (AB0763_16560).

Reaction sequence 25
Step 1: 3-Methyl-2-oxobutanoic acid + Acetyl-CoA <=> alpha-Isopropylmalate. alpha-Isopropylmalate + CoA <=> Acetyl-CoA + 3-Methyl-2-oxobutanoic acid + H2O (R01213, EC 2.3.3.13). Catalysed by 2-isopropylmalate synthase: leuA (AB0763_02825).
Step 2: alpha-Isopropylmalate => (2R,3S)-3-Isopropylmalate. alpha-Isopropylmalate <=> 2-Isopropylmaleate + H2O (R03968, EC 4.2.1.33). Catalysed by 3-isopropylmalate/(R)-2-methylmalate dehydratase large subunit: leuC (AB0763_02815); 3-isopropylmalate/(R)-2-methylmalate dehydratase small subunit: leuD (AB0763_02810). Then: (2R,3S)-3-Isopropylmalate <=> 2-Isopropylmaleate + H2O (R04001, EC 4.2.1.33). Catalysed by 3-isopropylmalate/(R)-2-methylmalate dehydratase large subunit: leuC; 3-isopropylmalate/(R)-2-methylmalate dehydratase small subunit: leuD.
Step 3: (2R,3S)-3-Isopropylmalate <=> 4-Methyl-2-oxopentanoate. (2R,3S)-3-Isopropylmalate + NAD+ <=> (2S)-2-Isopropyl-3-oxosuccinate + NADH + H+ (R04426, EC 1.1.1.85). Catalysed by 3-isopropylmalate dehydrogenase: leuB (AB0763_02820). Then: 4-Methyl-2-oxopentanoate + CO2 <=> (2S)-2-Isopropyl-3-oxosuccinate (R01652). Non-enzymatic.

Reaction sequence 26
Step 1: D-Glucose 1-phosphate <=> dTDP-glucose. dTTP + D-Glucose 1-phosphate <=> Diphosphate + dTDP-glucose (R02328, EC 2.7.7.24). Catalysed by glucose-1-phosphate thymidylyltransferase: rfbA (AB0763_02500).
Step 2: dTDP-glucose <=> dTDP-4-oxo-6-deoxy-D-glucose. dTDP-glucose <=> dTDP-4-oxo-6-deoxy-D-glucose + H2O (R06513, EC 4.2.1.46). Catalysed by dTDP-glucose 4,6-dehydratase: rfbB (AB0763_02445), rfbB (AB0763_11880).
Step 3: dTDP-4-oxo-6-deoxy-D-glucose <=> dTDP-4-dehydro-beta-L-rhamnose (R06514, EC 5.1.3.13). Catalysed by dTDP-4-dehydrorhamnose 3,5-epimerase: rfbC (AB0763_02495).
Step 4: dTDP-4-dehydro-beta-L-rhamnose <=> dTDP-L-rhamnose. dTDP-L-rhamnose + NADP+ <=> dTDP-4-dehydro-beta-L-rhamnose + NADPH + H+ (R02777, EC 1.1.1.133). Catalysed by dTDP-4-dehydrorhamnose reductase: rfbD (AB0763_02480).

Reaction sequence 27 (genes listed for only part of it)
Step 1: D-Glucose 1-phosphate <=> UDP-glucose. UTP + D-Glucose 1-phosphate <=> Diphosphate + UDP-glucose (R00289, EC 2.7.7.9). Catalysed by UTP--glucose-1-phosphate uridylyltransferase: galU (AB0763_02530).
Step 2: UDP-glucose <=> Amylose. Reaction R00292.
Step 3: From the substrate of step 1: D-Glucose 1-phosphate <=> ADP-glucose. ATP + D-Glucose 1-phosphate <=> Diphosphate + ADP-glucose (R00948, EC 2.7.7.27). Catalysed by glucose-1-phosphate adenylyltransferase: glgC (AB0763_05835).
Step 4: ADP-glucose <=> Amylose. ADP-glucose + Amylose <=> ADP + Amylose (R02421, EC 2.4.1.21). Catalysed by starch synthase: glgA (AB0763_05840).
Step 5: Amylose <=> Starch (R02110, EC 2.4.1.18). Catalysed by 1,4-alpha-glucan branching enzyme: glgB (AB0763_14865).

Reaction sequence 28
Step 1: Octanoyl-[acp] <=> [Lipoyl-carrier protein E2]-N6-octanoyl-L-lysine. Octanoyl-[acp] + Lipoyl-carrier protein E2 <=> [Lipoyl-carrier protein E2]-N6-octanoyl-L-lysine + Acyl-carrier protein (R12427, EC 2.3.1.181). Catalysed by lipoyl(octanoyl) transferase: lipB (AB0763_10050).
Step 2: [Lipoyl-carrier protein E2]-N6-octanoyl-L-lysine <=> Enzyme N6-(dihydrolipoyl)lysine. [Lipoyl-carrier protein E2]-N6-octanoyl-L-lysine + [Fe-S] cluster scaffold protein carrying a [4Fe-4S]2+ cluster + 2 S-Adenosyl-L-methionine + 2 Reduced [2Fe-2S] ferredoxin + 8 H+ <=> Enzyme N6-(dihydrolipoyl)lysine + [Fe-S] cluster scaffold protein + 2 Hydrogen sulfide + 4 Fe2+ + 2 L-Methionine + 2 5'-Deoxyadenosine + 2 Oxidized [2Fe-2S] ferredoxin (R12423, EC 2.8.1.8). Catalysed by lipoyl synthase: lipA (AB0763_10055).
Step 3: From the substrate of step 1: Octanoyl-[acp] <=> [Glycine cleavage system H]-N6-octanoyl-L-lysine. Octanoyl-[acp] + Glycine cleavage system H <=> [Glycine cleavage system H]-N6-octanoyl-L-lysine + Acyl-carrier protein (R12428, EC 2.3.1.181). Catalysed by lipoyl(octanoyl) transferase: lipB.
Step 4: [Glycine cleavage system H]-N6-octanoyl-L-lysine <=> Dihydrolipoylprotein. [Glycine cleavage system H]-N6-octanoyl-L-lysine + [Fe-S] cluster scaffold protein carrying a [4Fe-4S]2+ cluster + 2 S-Adenosyl-L-methionine + 2 Reduced [2Fe-2S] ferredoxin + 8 H+ <=> Dihydrolipoylprotein + [Fe-S] cluster scaffold protein + 2 Hydrogen sulfide + 4 Fe2+ + 2 L-Methionine + 2 5'-Deoxyadenosine + 2 Oxidized [2Fe-2S] ferredoxin (R12424, EC 2.8.1.8). Catalysed by lipoyl synthase: lipA.

Reaction sequence 29
Step 1: 5-(2-Hydroxyethyl)-4-methylthiazole <=> 4-Methyl-5-(2-phosphooxyethyl)thiazole. ATP + 5-(2-Hydroxyethyl)-4-methylthiazole <=> ADP + 4-Methyl-5-(2-phosphooxyethyl)thiazole (R04448, EC 2.7.1.50). Catalysed by hydroxyethylthiazole kinase: thiM (AB0763_16375).
Step 2: New starting compound: 4-Amino-5-hydroxymethyl-2-methylpyrimidine <=> 4-Amino-2-methyl-5-(phosphooxymethyl)pyrimidine. ATP + 4-Amino-5-hydroxymethyl-2-methylpyrimidine <=> ADP + 4-Amino-2-methyl-5-(phosphooxymethyl)pyrimidine (R03471, EC 2.7.1.49). Catalysed by hydroxymethylpyrimidine/phosphomethylpyrimidine kinase: thiD.
Step 3: 4-Amino-2-methyl-5-(phosphooxymethyl)pyrimidine <=> 4-Amino-5-hydroxymethyl-2-methylpyrimidine diphosphate. Reaction R04509 (thiD), as in step 7 of reaction sequence 12.
Step 4: 4-Amino-5-hydroxymethyl-2-methylpyrimidine diphosphate + 4-Methyl-5-(2-phosphooxyethyl)thiazole <=> Thiamin monophosphate. 4-Amino-5-hydroxymethyl-2-methylpyrimidine diphosphate + 4-Methyl-5-(2-phosphooxyethyl)thiazole <=> Diphosphate + Thiamin monophosphate (R03223, EC 2.5.1.3). Catalysed by thiamine-phosphate pyrophosphorylase: thiE.

Reaction sequence 30
Step 1: 3-Phospho-D-glycerate <=> 3-Phosphonooxypyruvate. 3-Phospho-D-glycerate + NAD+ <=> 3-Phosphonooxypyruvate + NADH + H+ (R01513, EC 1.1.1.95). Catalysed by D-3-phosphoglycerate dehydrogenase / 2-oxoglutarate reductase: serA (AB0763_11480).
Step 2: 3-Phosphonooxypyruvate <=> O-Phospho-L-serine. O-Phospho-L-serine + 2-Oxoglutarate <=> 3-Phosphonooxypyruvate + L-Glutamate (R04173, EC 2.6.1.52). Catalysed by phosphoserine aminotransferase: serC.
Step 3: O-Phospho-L-serine <=> L-Serine. O-Phospho-L-serine + H2O <=> L-Serine + Orthophosphate (R00582, EC 3.1.3.3). Catalysed by phosphoserine phosphatase: serB (AB0763_04010).

Reaction sequence 31
Step 1: Chorismate <=> Prephenate (R01715, EC 5.4.99.5). Catalysed by chorismate mutase / prephenate dehydratase: pheA (AB0763_03880); chorismate mutase / prephenate dehydrogenase: tyrA (AB0763_03850).
Step 2: Prephenate <=> Phenylpyruvate. Prephenate <=> Phenylpyruvate + H2O + CO2 (R01373, EC 4.2.1.51). Catalysed by chorismate mutase / prephenate dehydratase: pheA.
Step 3: Phenylpyruvate <=> L-Phenylalanine. L-Phenylalanine + 2-Oxoglutarate <=> Phenylpyruvate + L-Glutamate (R00694, EC 2.6.1.9). Catalysed by histidinol-phosphate aminotransferase: hisC.

Reaction sequence 32
Step 1: Chorismate <=> Prephenate. Reaction R01715 (pheA, tyrA), as in step 1 of reaction sequence 31.
Step 2: Prephenate <=> 3-(4-Hydroxyphenyl)pyruvate. Prephenate + NAD+ <=> 3-(4-Hydroxyphenyl)pyruvate + CO2 + NADH + H+ (R01728, EC 1.3.1.12). Catalysed by chorismate mutase / prephenate dehydrogenase: tyrA.
Step 3: 3-(4-Hydroxyphenyl)pyruvate <=> L-Tyrosine. L-Tyrosine + 2-Oxoglutarate <=> 3-(4-Hydroxyphenyl)pyruvate + L-Glutamate (R00734, EC 2.6.1.9). Catalysed by histidinol-phosphate aminotransferase: hisC.

Reaction sequence 33 (genes listed for only part of it)
Step 1: IMP <=> N6-(1,2-Dicarboxyethyl)-AMP. Reaction R01135.
Step 2: N6-(1,2-Dicarboxyethyl)-AMP <=> AMP. N6-(1,2-Dicarboxyethyl)-AMP <=> Fumarate + AMP (R01083, EC 4.3.2.2). Catalysed by adenylosuccinate lyase: purB.
Step 3: AMP <=> ADP. ATP + AMP <=> 2 ADP (R00127, EC 2.7.4.3). Catalysed by adenylate kinase: adk (AB0763_09540).
Step 4: ADP <=> ATP. ATP + NDP <=> ADP + Nucleoside triphosphate (R00331, EC 2.7.4.6). Catalysed by nucleoside-diphosphate kinase: ndk.

Reaction sequence 34 (genes listed for only part of it)
Step 1: D-Ribulose 5-phosphate <=> D-Arabinose 5-phosphate. Reaction R01530.
Step 2: D-Arabinose 5-phosphate <=> 3-Deoxy-D-manno-octulosonate 8-phosphate. 3-Deoxy-D-manno-octulosonate 8-phosphate + Orthophosphate <=> Phosphoenolpyruvate + D-Arabinose 5-phosphate + H2O (R03254, EC 2.5.1.55). Catalysed by 2-dehydro-3-deoxyphosphooctonate aldolase (KDO 8-P synthase): kdsA (AB0763_09840).
Step 3: 3-Deoxy-D-manno-octulosonate 8-phosphate <=> 3-Deoxy-D-manno-octulosonate. 3-Deoxy-D-manno-octulosonate 8-phosphate + H2O <=> 3-Deoxy-D-manno-octulosonate + Orthophosphate (R03350, EC 3.1.3.45). Catalysed by 3-deoxy-D-manno-octulosonate 8-phosphate phosphatase (KDO 8-P phosphatase): kdsC (AB0763_01875).
Step 4: 3-Deoxy-D-manno-octulosonate <=> CMP-3-deoxy-D-manno-octulosonate. CTP + 3-Deoxy-D-manno-octulosonate <=> Diphosphate + CMP-3-deoxy-D-manno-octulosonate (R03351, EC 2.7.7.38). Catalysed by 3-deoxy-manno-octulosonate cytidylyltransferase (CMP-KDO synthetase): kdsB (AB0763_02415), kdsB (AB0763_05635).

Reaction sequence 35 (genes listed for only part of it)
Step 1: Oxaloacetate + Acetyl-CoA <=> Citrate. Reaction R00351.
Step 2: Citrate <=> Isocitrate. Citrate <=> cis-Aconitate + H2O (R01325, EC 4.2.1.3). Catalysed by aconitate hydratase 2 / 2-methylisocitrate dehydratase: acnB (AB0763_10985). Then: Isocitrate <=> cis-Aconitate + H2O (R01900, EC 4.2.1.3). Catalysed by aconitate hydratase 2 / 2-methylisocitrate dehydratase: acnB. Alternatively: Citrate <=> Isocitrate (R01324, EC 4.2.1.3). Catalysed by aconitate hydratase 2 / 2-methylisocitrate dehydratase: acnB.
Step 3: Isocitrate <=> 2-Oxoglutarate. Reaction R01899 then R00268 or R00267 or R00709.

Reaction sequence 36 (genes listed for only part of it)
Step 1: Pantothenate <=> D-4'-Phosphopantothenate. ATP + Pantothenate <=> ADP + D-4'-Phosphopantothenate (R03018, EC 2.7.1.33). Catalysed by type I pantothenate kinase: coaA (AB0763_12445).
Step 2: D-4'-Phosphopantothenate <=> (R)-4'-Phosphopantothenoyl-L-cysteine. Reaction R04230 or R04231.
Step 3: (R)-4'-Phosphopantothenoyl-L-cysteine <=> Pantetheine 4'-phosphate. Reaction R03269.
Step 4: Pantetheine 4'-phosphate <=> Dephospho-CoA. ATP + Pantetheine 4'-phosphate <=> Diphosphate + Dephospho-CoA (R03035, EC 2.7.7.3). Catalysed by pantetheine-phosphate adenylyltransferase: coaD (AB0763_12065).
Step 5: Dephospho-CoA <=> CoA. ATP + Dephospho-CoA <=> ADP + CoA (R00130, EC 2.7.1.24). Catalysed by dephospho-CoA kinase: coaE (AB0763_11115).

Reaction sequence 37 (genes listed for only part of it)
Step 1: Pimeloyl-[acyl-carrier protein] <=> 8-Amino-7-oxononanoate. Reaction R10124.
Step 2: New starting compound: Pimeloyl-CoA <=> 8-Amino-7-oxononanoate. Reaction R03210.
Step 3: 8-Amino-7-oxononanoate <=> 7,8-Diaminononanoate. S-Adenosyl-L-methionine + 8-Amino-7-oxononanoate <=> S-Adenosyl-4-methylthio-2-oxobutanoate + 7,8-Diaminononanoate (R03231, EC 2.6.1.62). Catalysed by adenosylmethionine---8-amino-7-oxononanoate aminotransferase: bioA (AB0763_08240).
Step 4: 7,8-Diaminononanoate <=> Dethiobiotin. ATP + 7,8-Diaminononanoate + CO2 <=> ADP + Orthophosphate + Dethiobiotin (R03182, EC 6.3.3.3). Catalysed by dethiobiotin synthetase: bioD (AB0763_08220).
Step 5: Dethiobiotin <=> Biotin. Dethiobiotin + Sulfur donor + 2 S-Adenosyl-L-methionine + 2 e- + 2 H+ <=> Biotin + 2 L-Methionine + 2 5'-Deoxyadenosine (R01078, EC 2.8.1.6). Catalysed by biotin synthase: bioB (AB0763_08235).

Reaction sequence 38 (genes listed for only part of it)
Step 1: Sulfate <=> Adenylyl sulfate. ATP + Sulfate <=> Diphosphate + Adenylyl sulfate (R00529, EC 2.7.7.4). Catalysed by sulfate adenylyltransferase subunit 1: cysN (AB0763_11970); sulfate adenylyltransferase subunit 2: cysD (AB0763_11955).
Step 2: Adenylyl sulfate <=> 3'-Phosphoadenylyl sulfate. ATP + Adenylyl sulfate <=> ADP + 3'-Phosphoadenylyl sulfate (R00509, EC 2.7.1.25). Catalysed by adenylylsulfate kinase: cysC (AB0763_11960).
Step 3: 3'-Phosphoadenylyl sulfate <=> Sulfite. Reaction R02021.
Step 4: Sulfite <=> Hydrogen sulfide. Hydrogen sulfide + 3 NADP+ + 3 H2O <=> Sulfite + 3 NADPH + 3 H+ (R00858, EC 1.8.1.2). Catalysed by sulfite reductase (NADPH) flavoprotein alpha-component: AB0763_01980; sulfite reductase (NADPH) hemoprotein beta-component: cysI (AB0763_01985).

Reaction sequence 39
Step 1: Choline <=> Betaine aldehyde. Choline + Acceptor <=> Betaine aldehyde + Reduced acceptor (R01025, EC 1.1.99.1). Catalysed by choline dehydrogenase: betA (AB0763_06110).
Step 2: Betaine aldehyde <=> Betaine. Betaine aldehyde + NAD+ + H2O <=> Betaine + NADH + 2 H+ (R02565, EC 1.2.1.8). Catalysed by betaine-aldehyde dehydrogenase: betB (AB0763_06115). Alternatively: Betaine aldehyde + NADP+ + H2O <=> Betaine + NADPH + 2 H+ (R02566, EC 1.2.1.8). Catalysed by betaine-aldehyde dehydrogenase: betB.

Reaction sequence 40
Step 1: L-Serine <=> O-Acetyl-L-serine. L-Serine + Acetyl-CoA <=> O-Acetyl-L-serine + CoA (R00586, EC 2.3.1.30). Catalysed by serine O-acetyltransferase: cysE (AB0763_00905).
Step 2: O-Acetyl-L-serine + Hydrogen sulfide <=> L-Cysteine. O-Acetyl-L-serine + Hydrogen sulfide <=> L-Cysteine + Acetate (R00897, EC 2.5.1.47). Catalysed by cysteine synthase: AB0763_00760.

Reaction sequence 41 (genes listed for only part of it)
Step 1: Dimethylallyl diphosphate + Isopentenyl diphosphate <=> Geranyl diphosphate. Dimethylallyl diphosphate + Isopentenyl diphosphate <=> Diphosphate + Geranyl diphosphate (R01658, EC 2.5.1.1). Catalysed by farnesyl diphosphate synthase: ispA (AB0763_10165).
Step 2: Geranyl diphosphate + Isopentenyl diphosphate <=> trans,trans-Farnesyl diphosphate. Geranyl diphosphate + Isopentenyl diphosphate <=> Diphosphate + trans,trans-Farnesyl diphosphate (R02003, EC 2.5.1.10). Catalysed by farnesyl diphosphate synthase: ispA.
Step 3: trans,trans-Farnesyl diphosphate + Isopentenyl diphosphate <=> Geranylgeranyl diphosphate. Reaction R02061.

Reaction sequence 42
Step 1: L-Glutamate <=> gamma-L-Glutamyl-L-cysteine. ATP + L-Glutamate + L-Cysteine <=> ADP + Orthophosphate + gamma-L-Glutamyl-L-cysteine (R00894, EC 6.3.2.2). Catalysed by glutamate---cysteine ligase: gshA (AB0763_11175).
Step 2: gamma-L-Glutamyl-L-cysteine <=> Glutathione. ATP + gamma-L-Glutamyl-L-cysteine + Glycine <=> ADP + Orthophosphate + Glutathione (R00497, EC 6.3.2.3). Catalysed by glutathione synthase: gshB (AB0763_11540).

Reaction sequence 43 (genes listed for only part of it)
Step 1: D-Galactose <=> alpha-D-Galactose. Reaction R10619.
Step 2: alpha-D-Galactose <=> alpha-D-Galactose 1-phosphate. ATP + alpha-D-Galactose <=> ADP + alpha-D-Galactose 1-phosphate (R01092, EC 2.7.1.6). Catalysed by galactokinase: galK (AB0763_13555), galK (AB0763_14590).
Step 3: alpha-D-Galactose 1-phosphate + UDP-glucose <=> UDP-alpha-D-galactose + D-Glucose 1-phosphate. Reaction R00955.
Step 4: UDP-alpha-D-galactose <=> UDP-glucose. UDP-glucose <=> UDP-alpha-D-galactose (R00291, EC 5.1.3.2). Catalysed by UDP-glucose 4-epimerase: galE (AB0763_02535), galE (AB0763_14580).

Reaction sequence 44 (genes listed for only part of it)
Step 1: Phosphatidate <=> CDP-diacylglycerol. Reaction R01799.
Step 2: CDP-diacylglycerol <=> Phosphatidylserine. CDP-diacylglycerol + L-Serine <=> CMP + Phosphatidylserine (R01800, EC 2.7.8.8). Catalysed by CDP-diacylglycerol---serine O-phosphatidyltransferase: pssA (AB0763_12465).
Step 3: Phosphatidylserine <=> Phosphatidylethanolamine. Phosphatidylserine <=> Phosphatidylethanolamine + CO2 (R02055, EC 4.1.1.65). Catalysed by phosphatidylserine decarboxylase: asd (AB0763_00940).

Reaction sequence 45
Step 1: L-Proline <=> (S)-1-Pyrroline-5-carboxylate. L-Proline + Quinone <=> (S)-1-Pyrroline-5-carboxylate + Hydroquinone (R01253, EC 1.5.5.2). Catalysed by RHH-type transcriptional regulator, proline utilization regulon repressor / proline dehydrogenase / delta 1-pyrroline-5-carboxylate dehydrogenase: putA (AB0763_14795).
Step 2: (S)-1-Pyrroline-5-carboxylate <=> L-Glutamate 5-semialdehyde. L-Glutamate 5-semialdehyde <=> (S)-1-Pyrroline-5-carboxylate + H2O (R03314). Non-enzymatic.
Step 3: L-Glutamate 5-semialdehyde <=> L-Glutamate. L-Glutamate 5-semialdehyde + NADP+ + H2O <=> L-Glutamate + NADPH + H+ (R13148, EC 1.2.1.88). Catalysed by RHH-type transcriptional regulator, proline utilization regulon repressor / proline dehydrogenase / delta 1-pyrroline-5-carboxylate dehydrogenase: putA.

Reaction sequence 46 (genes listed for only part of it)
Step 1: D-Glyceraldehyde 3-phosphate + Pyruvate <=> 1-Deoxy-D-xylulose 5-phosphate. Pyruvate + D-Glyceraldehyde 3-phosphate <=> 1-Deoxy-D-xylulose 5-phosphate + CO2 (R05636, EC 2.2.1.7). Catalysed by 1-deoxy-D-xylulose-5-phosphate synthase: dxs (AB0763_10170).
Step 2: 1-Deoxy-D-xylulose 5-phosphate <=> 2-C-Methyl-D-erythritol 4-phosphate. 2-C-Methyl-D-erythritol 4-phosphate + NADP+ <=> 1-Deoxy-D-xylulose 5-phosphate + NADPH + H+ (R05688, EC 1.1.1.267). Catalysed by 1-deoxy-D-xylulose-5-phosphate reductoisomerase: ispC (AB0763_04345).
Step 3: 2-C-Methyl-D-erythritol 4-phosphate <=> 4-(Cytidine 5'-diphospho)-2-C-methyl-D-erythritol. 2-C-Methyl-D-erythritol 4-phosphate + CTP <=> 4-(Cytidine 5'-diphospho)-2-C-methyl-D-erythritol + Diphosphate (R05633, EC 2.7.7.60). Catalysed by 2-C-methyl-D-erythritol 4-phosphate cytidylyltransferase: ispD (AB0763_11320).
Step 4: 4-(Cytidine 5'-diphospho)-2-C-methyl-D-erythritol <=> 2-Phospho-4-(cytidine 5'-diphospho)-2-C-methyl-D-erythritol. Reaction R05634.
Step 5: 2-Phospho-4-(cytidine 5'-diphospho)-2-C-methyl-D-erythritol <=> 2-C-Methyl-D-erythritol 2,4-cyclodiphosphate. 2-Phospho-4-(cytidine 5'-diphospho)-2-C-methyl-D-erythritol <=> 2-C-Methyl-D-erythritol 2,4-cyclodiphosphate + CMP (R05637, EC 4.6.1.12). Catalysed by 2-C-methyl-D-erythritol 2,4-cyclodiphosphate synthase: ispF (AB0763_11315).
Step 6: 2-C-Methyl-D-erythritol 2,4-cyclodiphosphate <=> 1-Hydroxy-2-methyl-2-butenyl 4-diphosphate. 2-C-Methyl-D-erythritol 2,4-cyclodiphosphate + 2 Reduced ferredoxin <=> 1-Hydroxy-2-methyl-2-butenyl 4-diphosphate + H2O + 2 Oxidized ferredoxin (R08689, EC 1.17.7.1). Catalysed by (E)-4-hydroxy-3-methylbut-2-enyl-diphosphate synthase: ispG (AB0763_10625). Alternatively: 1-Hydroxy-2-methyl-2-butenyl 4-diphosphate + H2O + Oxidized flavodoxin <=> 2-C-Methyl-D-erythritol 2,4-cyclodiphosphate + Reduced flavodoxin (R10859, EC 1.17.7.3). Catalysed by (E)-4-hydroxy-3-methylbut-2-enyl-diphosphate synthase: ispG.
Step 7: 1-Hydroxy-2-methyl-2-butenyl 4-diphosphate <=> Isopentenyl diphosphate. 1-Hydroxy-2-methyl-2-butenyl 4-diphosphate + 2 Reduced ferredoxin + 2 H+ <=> Isopentenyl diphosphate + 2 Oxidized ferredoxin + H2O (R05884, EC 1.17.7.4). Catalysed by 4-hydroxy-3-methylbut-2-en-1-yl diphosphate reductase: ispH (AB0763_03790).
Step 8: Isopentenyl diphosphate <=> Dimethylallyl diphosphate (R01123, EC 5.3.3.2). Catalysed by isopentenyl-diphosphate Delta-isomerase: idi (AB0763_15900).

Reaction sequence 47 (genes listed for only part of it)
Step 1: alpha-D-Glucose <=> alpha-D-Glucose 6-phosphate. Reaction R01786 or R02189 or R09085.
Step 2: alpha-D-Glucose 6-phosphate <=> D-Fructose 6-phosphate. Reaction R13199 (pgi), as in step 9 of reaction sequence 4.
Step 3: D-Fructose 6-phosphate <=> D-Fructose 1,6-bisphosphate. ATP + D-Fructose 6-phosphate <=> ADP + D-Fructose 1,6-bisphosphate (R00756, EC 2.7.1.11). Catalysed by 6-phosphofructokinase 1: pfkA (AB0763_12210).
Step 4: D-Fructose 1,6-bisphosphate <=> Glycerone phosphate + D-Glyceraldehyde 3-phosphate. Reaction R01068.
Step 5: Glycerone phosphate <=> D-Glyceraldehyde 3-phosphate. Reaction R01015 (tpiA), as in step 6 of reaction sequence 16.
Step 6: D-Glyceraldehyde 3-phosphate <=> 3-Phospho-D-glyceroyl phosphate. Reaction R01061 (gap), as in step 5 of reaction sequence 16.
Step 7: 3-Phospho-D-glyceroyl phosphate <=> 3-Phospho-D-glycerate. Reaction R01512.
Step 8: 3-Phospho-D-glycerate <=> 2-Phospho-D-glycerate. Reaction R01518 (gpmM), as in step 3 of reaction sequence 16.
Step 9: 2-Phospho-D-glycerate <=> Phosphoenolpyruvate. Reaction R00658 (eno), as in step 2 of reaction sequence 16.
Step 10: Phosphoenolpyruvate <=> Pyruvate. ATP + Pyruvate <=> ADP + Phosphoenolpyruvate (R00200, EC 2.7.1.40). Catalysed by pyruvate kinase: pykF (AB0763_02880).

Reaction sequence 48 (genes listed for only part of it)
Step 1: L-Aspartate <=> 4-Phospho-L-aspartate. Reaction R00480 (lysC, thrA), as in step 1 of reaction sequence 11.
Step 2: 4-Phospho-L-aspartate <=> L-Aspartate 4-semialdehyde. Reaction R02291.
Step 3: L-Aspartate 4-semialdehyde <=> L-Homoserine. L-Homoserine + NAD+ <=> L-Aspartate 4-semialdehyde + NADH + H+ (R01773, EC 1.1.1.3). Catalysed by bifunctional aspartokinase / homoserine dehydrogenase 1: thrA. Alternatively: L-Homoserine + NADP+ <=> L-Aspartate 4-semialdehyde + NADPH + H+ (R01775, EC 1.1.1.3). Catalysed by bifunctional aspartokinase / homoserine dehydrogenase 1: thrA.
Step 4: L-Homoserine <=> O-Succinyl-L-homoserine. Succinyl-CoA + L-Homoserine <=> CoA + O-Succinyl-L-homoserine (R01777, EC 2.3.1.46). Catalysed by homoserine O-succinyltransferase/O-acetyltransferase: metA (AB0763_07225).
Step 5: O-Succinyl-L-homoserine <=> L-Cystathionine. O-Succinyl-L-homoserine + L-Cysteine <=> L-Cystathionine + Succinate (R03260, EC 2.5.1.48). Catalysed by cystathionine gamma-synthase: AB0763_02110.
Step 6: From the product of step 3: L-Homoserine <=> O-Phospho-L-homoserine. ATP + L-Homoserine <=> ADP + O-Phospho-L-homoserine (R01771, EC 2.7.1.39). Catalysed by homoserine kinase: thrB (AB0763_03615).
Step 7: O-Phospho-L-homoserine <=> L-Cystathionine. Reaction R13363.
Step 8: L-Cystathionine <=> L-Homocysteine. Reaction R01286.
Step 9: L-Homocysteine <=> L-Methionine. 5-Methyltetrahydrofolate + L-Homocysteine <=> Tetrahydrofolate + L-Methionine (R00946, EC 2.1.1.13). Catalysed by 5-methyltetrahydrofolate--homocysteine methyltransferase: metH (AB0763_02560).

Reaction sequence 49 (genes listed for only part of it)
Step 1: GTP <=> Formamidopyrimidine nucleoside triphosphate. Reaction R00428 (folE), as in step 1 of reaction sequence 3.
Step 2: Formamidopyrimidine nucleoside triphosphate <=> 2,5-Diaminopyrimidine nucleoside triphosphate. Reaction R05046 (folE), as in step 2 of reaction sequence 3.
Step 3: 2,5-Diaminopyrimidine nucleoside triphosphate <=> 2,5-Diamino-6-(5'-triphosphoryl-3',4'-trihydroxy-2'-oxopentyl)-amino-4-oxopyrimidine. Reaction R05048 (folE), as in step 3 of reaction sequence 3.
Step 4: 2,5-Diamino-6-(5'-triphosphoryl-3',4'-trihydroxy-2'-oxopentyl)-amino-4-oxopyrimidine <=> 7,8-Dihydroneopterin 3'-triphosphate. Reaction R04639 (folE), as in step 4 of reaction sequence 3.
Step 5: 7,8-Dihydroneopterin 3'-triphosphate <=> 6-Carboxy-5,6,7,8-tetrahydropterin. Reaction R09959.
Step 6: 6-Carboxy-5,6,7,8-tetrahydropterin <=> 7-Carboxy-7-carbaguanine. 6-Carboxy-5,6,7,8-tetrahydropterin <=> 7-Carboxy-7-carbaguanine + Ammonia (R10002, EC 4.3.99.3). Catalysed by 7-carboxy-7-deazaguanine synthase: queE (AB0763_06440).
Step 7: 7-Carboxy-7-carbaguanine <=> 7-Cyano-7-carbaguanine. 2 ATP + Ammonia + 7-Carboxy-7-carbaguanine <=> 2 AMP + 2 Diphosphate + 7-Cyano-7-carbaguanine (R09978, EC 6.3.4.20). Catalysed by 7-cyano-7-deazaguanine synthase: queC (AB0763_06445).
Step 8: 7-Cyano-7-carbaguanine <=> 7-Aminomethyl-7-carbaguanine. 7-Aminomethyl-7-carbaguanine + 2 NADP+ <=> 7-Cyano-7-carbaguanine + 2 NADPH + 2 H+ (R07605, EC 1.7.1.13). Catalysed by 7-cyano-7-deazaguanine reductase: queF (AB0763_10100).

Reaction sequence 50 (genes listed for only part of it)
Step 1: Chorismate <=> 4-Hydroxybenzoate. Reaction R01302.
Step 2: 4-Hydroxybenzoate + all-trans-Polyprenyl diphosphate <=> 4-Hydroxy-3-polyprenylbenzoate. all-trans-Polyprenyl diphosphate + 4-Hydroxybenzoate <=> 4-Hydroxy-3-polyprenylbenzoate + Diphosphate (R05000, EC 2.5.1.39). Catalysed by 4-hydroxybenzoate polyprenyltransferase: ubiA (AB0763_12640).
Step 3: 4-Hydroxy-3-polyprenylbenzoate <=> 2-Polyprenylphenol. Reaction R04985.
Step 4: 2-Polyprenylphenol <=> 2-Polyprenyl-6-hydroxyphenol. Reaction R08768.
Step 5: 2-Polyprenyl-6-hydroxyphenol <=> 2-Polyprenyl-6-methoxyphenol. 2-Polyprenyl-6-hydroxyphenol + S-Adenosyl-L-methionine <=> 2-Polyprenyl-6-methoxyphenol + S-Adenosyl-L-homocysteine (R08769, EC 2.1.1.222). Catalysed by 2-polyprenyl-6-hydroxyphenyl methylase / 3-demethylubiquinone-9 3-methyltransferase: ubiG (AB0763_07515).
Step 6: 2-Polyprenyl-6-methoxyphenol <=> 2-Methoxy-6-all-trans-polyprenyl-1,4-benzoquinol. 2-Polyprenyl-6-methoxyphenol + Oxygen <=> 2-Methoxy-6-all-trans-polyprenyl-1,4-benzoquinol + H2O (R12658, EC 1.14.13.-). Catalysed by 2-octaprenyl-6-methoxyphenol hydroxylase: ubiH (AB0763_11450).
Step 7: 2-Methoxy-6-all-trans-polyprenyl-1,4-benzoquinol <=> 5-Methoxy-2-methyl-3-(all-trans-polyprenyl)benzene-1,4-diol. S-Adenosyl-L-methionine + 2-Methoxy-6-all-trans-polyprenyl-1,4-benzoquinol <=> S-Adenosyl-L-homocysteine + 5-Methoxy-2-methyl-3-(all-trans-polyprenyl)benzene-1,4-diol (R09737, EC 2.1.1.201). Catalysed by demethylmenaquinone methyltransferase / 2-methoxy-6-polyprenyl-1,4-benzoquinol methylase: ubiE.
Step 8: 5-Methoxy-2-methyl-3-(all-trans-polyprenyl)benzene-1,4-diol <=> 3-Demethylubiquinol. 5-Methoxy-2-methyl-3-(all-trans-polyprenyl)benzene-1,4-diol + Reduced acceptor + Oxygen <=> 3-Demethylubiquinol + Acceptor + H2O (R12067, EC 1.14.99.60). Catalysed by 3-demethoxyubiquinol 3-hydroxylase: AB0763_09965.

Name of this pathway: Metabolic pathways - Vibrio sp. HB236076
KEGG pathway vih01100
